Galactose metabolism in an organism or community that the file does not name
Subsystem of bin28.fa_assembly.RAST.mdl (vicru93/Community-scale-metabolic-modelling-in-AD), a genome-scale metabolic model of an organism or community that the file does not name. It holds 5 reactions and 4 genes.
The model file names no subsystems; reactions are grouped by the subsystem or pathway that their identifiers have in BiGG, VMH, KEGG or MetaCyc, so a group may be only a fragment of its pathway.

1. UTP:D-Tagatose 6-phosphate 1-phosphotransferase, EC 2.7.1.11
   UTP + D-Tagatose 6-phosphate → UDP + H+ + D-Tagatose 1,6-biphosphate  (cytosol)
   Genes: bin28.fa_assembly.RAST.CDS.77 and bin28.fa_assembly.RAST.CDS.77_mRNA
   KEGG R03238; MetaNetX MNXR108040

2. ATP:D-tagatose-6-phosphate 1-phosphotransferase, EC 2.7.1.56, 2.7.1.11, 2.7.1.144
   ATP + D-Tagatose 6-phosphate ⇌ ADP + H+ + D-Tagatose 1,6-biphosphate  (cytosol)
   Genes: bin28.fa_assembly.RAST.CDS.77 and bin28.fa_assembly.RAST.CDS.77_mRNA
   Rhea 12421, 12423; KEGG R03236; MetaNetX MNXR102509

3. ITP:D-Tagatose 6-phosphate 1-phosphotransferase, EC 2.7.1.11
   ITP + D-Tagatose 6-phosphate ⇌ H+ + IDP + D-Tagatose 1,6-biphosphate  (cytosol)
   Genes: bin28.fa_assembly.RAST.CDS.77 and bin28.fa_assembly.RAST.CDS.77_mRNA
   KEGG R03239; MetaNetX MNXR108041

4. CTP:D-Tagatose 6-phosphate 1-phosphotransferase, EC 2.7.1.11
   CTP + D-Tagatose 6-phosphate → H+ + CDP + D-Tagatose 1,6-biphosphate  (cytosol)
   Genes: bin28.fa_assembly.RAST.CDS.77 and bin28.fa_assembly.RAST.CDS.77_mRNA
   KEGG R03237; MetaNetX MNXR108039

5. D-galactose 1-epimerase
   Galactose ⇌ alpha-D-Galactose  (cytosol)
   Genes: bin28.fa_assembly.RAST.CDS.901 and bin28.fa_assembly.RAST.CDS.901_mRNA
   KEGG R10619; MetaNetX MNXR113944

Genes: bin28.fa_assembly.RAST.CDS.77, bin28.fa_assembly.RAST.CDS.77_mRNA, bin28.fa_assembly.RAST.CDS.901, bin28.fa_assembly.RAST.CDS.901_mRNA